Tissue (WalhoutLab/eFPA): Glycolysis / Gluconeogenesis
Organism: an organism or community that the file does not name
54 reactions and 90 genes.

1. RC00431_I, EC 4.1.1.32
   GTP + Oxaloacetate ⇌ GDP + CO2 + Phosphoenolpyruvate  (cytosol)
   Genes: pck-1_I or pck-2_I or pck-3_I

2. RC00200_I, EC 2.7.1.40
   ADP + H+ + Phosphoenolpyruvate → ATP + Pyruvate  (cytosol)
   Genes: pyk-1_I or pyk-2_I

3. RC00703_I, EC 1.1.1.27
   NAD+ + L-Lactate ⇌ H+ + NADH + Pyruvate  (cytosol)
   Genes: ldh-1_I

4. RC00658_I, EC 4.2.1.11
   D-Glycerate 2-phosphate ⇌ H2O + Phosphoenolpyruvate  (cytosol)
   Genes: enol-1_I

5. RC00431_X, EC 4.1.1.32
   GTP + Oxaloacetate ⇌ GDP + CO2 + Phosphoenolpyruvate  (cytosol)
   Genes: pck-1_X or pck-2_X or pck-3_X

6. RC00200_X, EC 2.7.1.40
   ADP + H+ + Phosphoenolpyruvate → ATP + Pyruvate  (cytosol)
   Genes: pyk-1_X or pyk-2_X

7. RC00703_X, EC 1.1.1.27
   NAD+ + L-Lactate ⇌ H+ + NADH + Pyruvate  (cytosol)
   Genes: ldh-1_X

8. RC00658_X, EC 4.2.1.11
   D-Glycerate 2-phosphate ⇌ H2O + Phosphoenolpyruvate  (cytosol)
   Genes: enol-1_X

9. RC00754_I, EC 1.1.1.1
   NAD+ + Ethanol ⇌ H+ + NADH + Acetaldehyde  (cytosol)
   Genes: H24K24.3_I or (D2063.1_I or sodh-1_I or sodh-2_I)

10. RC00710_I, EC 1.2.1.3
   H2O + NAD+ + Acetaldehyde → 2 H+ + NADH + Acetate  (cytosol)
   Genes: (alh-2_I or alh-4_I) or (alh-11_I or alh-12_I)

11. RC00235_I, EC 6.2.1.1
   ATP + CoA + Acetate → Diphosphate + AMP + Acetyl-CoA  (cytosol)
   Genes: acs-19_I

12. RC00711_I, EC 1.2.1.5
   H2O + NADP+ + Acetaldehyde → 2 H+ + NADPH + Acetate  (cytosol)
   Genes: alh-5_I

13. RC00754_X, EC 1.1.1.1
   NAD+ + Ethanol ⇌ H+ + NADH + Acetaldehyde  (cytosol)
   Genes: H24K24.3_X or (D2063.1_X or sodh-1_X or sodh-2_X)

14. RC00710_X, EC 1.2.1.3
   H2O + NAD+ + Acetaldehyde → 2 H+ + NADH + Acetate  (cytosol)
   Genes: (alh-2_X or alh-4_X) or (alh-11_X or alh-12_X)

15. RC00235_X, EC 6.2.1.1
   ATP + CoA + Acetate → Diphosphate + AMP + Acetyl-CoA  (cytosol)
   Genes: acs-19_X

16. RC00711_X, EC 1.2.1.5
   H2O + NADP+ + Acetaldehyde → 2 H+ + NADPH + Acetate  (cytosol)
   Genes: alh-5_X

17. RC00959_I, EC 5.4.2.2
   D-Glucose 1-phosphate ⇌ alpha-D-Glucose 6-phosphate  (cytosol)
   Genes: R05F9.6_I or Y43F4B.5_I

18. RC02739_I, EC 5.3.1.9
   alpha-D-Glucose 6-phosphate ⇌ beta-D-glucose 6-phosphate  (cytosol)
   Genes: gpi-1_I

19. RC03321_I, EC 5.3.1.9
   beta-D-glucose 6-phosphate ⇌ D-Fructose 6-phosphate  (cytosol)
   Genes: gpi-1_I

20. RC02740_I, EC 5.3.1.9
   alpha-D-Glucose 6-phosphate ⇌ D-Fructose 6-phosphate  (cytosol)
   Genes: gpi-1_I

21. RC04779_I, EC 2.7.1.11
   ATP + D-Fructose 6-phosphate → ADP + H+ + D-Fructose 1,6-bisphosphate  (cytosol)
   Genes: pfk-1.2_I or pfk-1.1_I

22. RC01070_I, EC 4.1.2.13
   D-Fructose 1,6-bisphosphate ⇌ Dihydroxyacetone phosphate + Glyceraldehyde 3-phosphate  (cytosol)
   Genes: aldo-2_I or aldo-1_I

23. RC01015_I, EC 5.3.1.1
   Glyceraldehyde 3-phosphate ⇌ Dihydroxyacetone phosphate  (cytosol)
   Genes: tpi-1_I

24. RC01061_I, EC 1.2.1.12
   Phosphate + NAD+ + Glyceraldehyde 3-phosphate ⇌ H+ + NADH + 3-Phospho-D-glyceroyl phosphate  (cytosol)
   Genes: gpd-4_I or gpd-3_I or gpd-2_I or gpd-1_I

25. RC01512_I, EC 2.7.2.3
   ATP + 3-Phospho-D-glycerate ⇌ ADP + 3-Phospho-D-glyceroyl phosphate  (cytosol)
   Genes: pgk-1_I

26. RC04780_I, EC 3.1.3.11
   H2O + D-Fructose 1,6-bisphosphate → Phosphate + D-Fructose 6-phosphate  (cytosol)
   Genes: fbp-1_I

27. RC00959_X, EC 5.4.2.2
   D-Glucose 1-phosphate ⇌ alpha-D-Glucose 6-phosphate  (cytosol)
   Genes: R05F9.6_X or Y43F4B.5_X

28. RC02739_X, EC 5.3.1.9
   alpha-D-Glucose 6-phosphate ⇌ beta-D-glucose 6-phosphate  (cytosol)
   Genes: gpi-1_X

29. RC03321_X, EC 5.3.1.9
   beta-D-glucose 6-phosphate ⇌ D-Fructose 6-phosphate  (cytosol)
   Genes: gpi-1_X

30. RC02740_X, EC 5.3.1.9
   alpha-D-Glucose 6-phosphate ⇌ D-Fructose 6-phosphate  (cytosol)
   Genes: gpi-1_X

31. RC04779_X, EC 2.7.1.11
   ATP + D-Fructose 6-phosphate → ADP + H+ + D-Fructose 1,6-bisphosphate  (cytosol)
   Genes: pfk-1.2_X or pfk-1.1_X

32. RC01070_X, EC 4.1.2.13
   D-Fructose 1,6-bisphosphate ⇌ Dihydroxyacetone phosphate + Glyceraldehyde 3-phosphate  (cytosol)
   Genes: aldo-2_X or aldo-1_X

33. RC01015_X, EC 5.3.1.1
   Glyceraldehyde 3-phosphate ⇌ Dihydroxyacetone phosphate  (cytosol)
   Genes: tpi-1_X

34. RC01061_X, EC 1.2.1.12
   Phosphate + NAD+ + Glyceraldehyde 3-phosphate ⇌ H+ + NADH + 3-Phospho-D-glyceroyl phosphate  (cytosol)
   Genes: gpd-4_X or gpd-3_X or gpd-2_X or gpd-1_X

35. RC01512_X, EC 2.7.2.3
   ATP + 3-Phospho-D-glycerate ⇌ ADP + 3-Phospho-D-glyceroyl phosphate  (cytosol)
   Genes: pgk-1_X

36. RC04780_X, EC 3.1.3.11
   H2O + D-Fructose 1,6-bisphosphate → Phosphate + D-Fructose 6-phosphate  (cytosol)
   Genes: fbp-1_X

37. RC01518_I, EC 5.4.2.12
   D-Glycerate 2-phosphate ⇌ 3-Phospho-D-glycerate  (cytosol)
   Genes: ipgm-1_I

38. RC01518_X, EC 5.4.2.12
   D-Glycerate 2-phosphate ⇌ 3-Phospho-D-glycerate  (cytosol)
   Genes: ipgm-1_X

39. RC01602_I, EC 5.1.3.3
   alpha-D-Glucose ⇌ beta-D-Glucose  (cytosol)
   Genes: C01B4.6_I or Y19D10A.16_I

40. RC01600_I, EC 2.7.1.1
   ATP + beta-D-Glucose → ADP + H+ + beta-D-glucose 6-phosphate  (cytosol)
   Genes: hxk-1_I or hxk-2_I or hxk-3_I

41. RC09086_I, EC 2.7.1.147
   ADP + beta-D-Glucose → H+ + AMP + beta-D-glucose 6-phosphate  (cytosol)
   Genes: C50D2.7_I

42. RC01602_X, EC 5.1.3.3
   alpha-D-Glucose ⇌ beta-D-Glucose  (cytosol)
   Genes: C01B4.6_X or Y19D10A.16_X

43. RC01600_X, EC 2.7.1.1
   ATP + beta-D-Glucose → ADP + H+ + beta-D-glucose 6-phosphate  (cytosol)
   Genes: hxk-1_X or hxk-2_X or hxk-3_X

44. RC09086_X, EC 2.7.1.147
   ADP + beta-D-Glucose → H+ + AMP + beta-D-glucose 6-phosphate  (cytosol)
   Genes: C50D2.7_X

45. RC01786_I, EC 2.7.1.1
   ATP + alpha-D-Glucose → ADP + H+ + alpha-D-Glucose 6-phosphate  (cytosol)
   Genes: hxk-1_I or hxk-2_I or hxk-3_I

46. RC01786_X, EC 2.7.1.1
   ATP + alpha-D-Glucose → ADP + H+ + alpha-D-Glucose 6-phosphate  (cytosol)
   Genes: hxk-1_X or hxk-2_X or hxk-3_X

47. RC09085_I, EC 2.7.1.147
   ADP + alpha-D-Glucose → H+ + AMP + alpha-D-Glucose 6-phosphate  (cytosol)
   Genes: C50D2.7_I

48. RC09085_X, EC 2.7.1.147
   ADP + alpha-D-Glucose → H+ + AMP + alpha-D-Glucose 6-phosphate  (cytosol)
   Genes: C50D2.7_X

49. RM00209_I, EC 1.2.4.1, 1.8.1.4, 2.3.1.12
   CoA + NAD+ + Pyruvate → NADH + Acetyl-CoA + CO2  (mitochondrion)
   Genes: (pdha-1_I and pdhb-1_I) and (dlat-2_I or dlat-1_I) and dld-1_I

50. RM00209_X, EC 1.2.4.1, 1.8.1.4, 2.3.1.12
   CoA + NAD+ + Pyruvate → NADH + Acetyl-CoA + CO2  (mitochondrion)
   Genes: (pdha-1_X and pdhb-1_X) and (dlat-2_X or dlat-1_X) and dld-1_X

51. RM00710_I, EC 1.2.1.3
   H2O + NAD+ + Acetaldehyde → 2 H+ + NADH + Acetate  (mitochondrion)
   Genes: (alh-1_I or alh-2_I or alh-4_I) or alh-9_I

52. RM00710_X, EC 1.2.1.3
   H2O + NAD+ + Acetaldehyde → 2 H+ + NADH + Acetate  (mitochondrion)
   Genes: (alh-1_X or alh-2_X or alh-4_X) or alh-9_X

53. RM00711_I, EC 1.2.1.5
   H2O + NADP+ + Acetaldehyde → 2 H+ + NADPH + Acetate  (mitochondrion)
   Genes: alh-5_I

54. RM00711_X, EC 1.2.1.5
   H2O + NADP+ + Acetaldehyde → 2 H+ + NADPH + Acetate  (mitochondrion)
   Genes: alh-5_X